B_wexlerae (DriesClose/Validation-PaRMMoSaHN): 9-cis, 11-trans-octadecadienoyl-CoA degradation (isomerase-dependent, yeast)
Organism: an organism or community that the file does not name
5 reactions and 1 gene.

- H+ + O2 + strcoa => H2O2 + (2E)-Octadecenoyl-CoA in the cytosol. acyl-CoA oxidase (octadecanoyl-CoA), peroxisomal (EC 1.3.3.6), encoded by KMAKEL_15255.
- O2 + Palmitoyl-CoA => H2O2 + (2E)-Hexadecenoyl-CoA in the cytosol. acyl-CoA oxidase (hexadecanoyl-CoA), peroxisomal (EC 1.3.3.6), encoded by KMAKEL_15255.
- O2 + Myristoyl-CoA => H2O2 + (2E)-Tetradecenoyl-CoA in the cytosol. acyl-CoA oxidase (EC 1.3.3.6), encoded by KMAKEL_15255.
- O2 + Lauroyl-CoA => H2O2 + (2E)-Dodecenoyl-CoA in the cytosol. acyl-CoA oxidase (dodecanoyl-CoA), peroxisomal (EC 1.3.3.6), encoded by KMAKEL_15255.
- O2 + Decanoyl-CoA => H2O2 + (2E)-Decenoyl-CoA in the cytosol. acyl-CoA oxidase (decanoyl-CoA), peroxisomal (EC 1.3.3.6), encoded by KMAKEL_15255.